Lysine biosynthesis in Xylanimonas cellulosilytica DSM 15894
Subsystem of KBase model GCF_000024965.1, a genome-scale metabolic model of Xylanimonas cellulosilytica DSM 15894. It holds 9 reactions and 6 genes.
The model file names no subsystems; reactions are grouped by the subsystem or pathway that their identifiers have in BiGG, VMH, KEGG or MetaCyc, so a group may be only a fragment of its pathway.

reaction | equation | compartment | EC | gene rule | PMID
rxn03012 | L-2-Amino-6-oxopimelate -> H2O + H+ + tetrahydrodipicolinate | cytosol | 3.5.99.- | - | -
Succinyl-CoA:2,3,4,5-tetrahydropyridine-2,6-dicarboxylate N-succinyltransferase | H2O + Succinyl-CoA + tetrahydrodipicolinate <-> CoA + N-Succinyl-L-2-amino-6-oxopimelate | cytosol | 2.3.1.117 | XCEL_RS04870 | -
N-Succinyl-L-2,6-diaminoheptanedioate:2-oxoglutarate amino-transferase | 2-Oxoglutarate + N-Succinyl-L-2,6-diaminopimelate <-> L-Glutamate + N-Succinyl-L-2-amino-6-oxopimelate | cytosol | 2.6.1.17 | XCEL_RS06680 | -
N-Succinyl-LL-2,6-diaminoheptanedioate amidohydrolase | H2O + N-Succinyl-L-2,6-diaminopimelate <-> Succinate + LL-2,6-Diaminopimelate | cytosol | 3.5.1.18 | XCEL_RS04875 | -
LL-2,6-Diaminoheptanedioate 2-epimerase | LL-2,6-Diaminopimelate <-> meso-2,6-Diaminopimelate | cytosol | 5.1.1.7 | XCEL_RS06295 | -
UDP-N-acetylmuramoyl-L-alanyl-D-glutamate:(L)-meso-2,6-diaminoheptanedioate gamma-ligase (ADP-forming) | ATP + meso-2,6-Diaminopimelate + UDP-N-acetylmuramoyl-L-alanyl-D-glutamate -> ADP + Phosphate + H+ + UDP-N-acetylmuramoyl-L-alanyl-D-gamma-glutamyl-meso-2-6-diaminopimelate | cytosol | 6.3.2.13 | XCEL_RS06425 | -
UDP-N-acetylmuramoyl-L-alanyl-D-glutamyl-meso-2,6-diaminoheptanedioate:D-alanyl-D-alanine ligase(ADP-forming) | ATP + Ala-Ala + UDP-N-acetylmuramoyl-L-alanyl-D-gamma-glutamyl-meso-2-6-diaminopimelate -> ADP + Phosphate + H+ + UDP-N-acetylmuramoyl-L-alanyl-D-glutamyl-6-carboxy-L-lysyl-D-alanyl- D-alanine | cytosol | 6.3.2.10, 6.3.2.15 | - | -
meso-2,6-diaminoheptanedioate carboxy-lyase (L-lysine-forming) | H+ + meso-2,6-Diaminopimelate -> CO2 + L-Lysine | cytosol | 4.1.1.20 | XCEL_RS12415 | -
2,3,4,5-Tetrahydrodipicolinate:NADP+ oxidoreductase | NADPH + H+ + Dihydrodipicolinate -> NADP + tetrahydrodipicolinate | cytosol | 1.3.1.26 | - | -